A KEGG organism pathway
Organism: Bengtsoniella intestinalis (Prokaryotes > Bacteria > Clostridia > Bengtsoniella)
The steps and any description are KEGG's general ones. This genome's genes are matched to them by orthology.
Only part of this genome's gene assignments is listed here. (part 3 of 3)

## Further reactions
  Orotidine 5'-phosphate <=> UMP. Orotidine 5'-phosphate <=> UMP + CO2 (R00965, EC 4.1.1.23). Catalysed by orotidine-5'-phosphate decarboxylase: pyrF (RFF05_05640).
  L-Threonine <=> 2-Oxobutanoate. L-Threonine <=> 2-Oxobutanoate + Ammonia (R00996, EC 4.3.1.19). Catalysed by threonine dehydratase: ilvA (RFF05_16660).
  dUMP <=> dTMP. dUMP + 5,10-Methylenetetrahydrofolate <=> Dihydrofolate + dTMP (R02101, EC 2.1.1.45). Catalysed by thymidylate synthase: thyA (RFF05_11895).
  dTMP <=> dTDP. ATP + dTMP <=> ADP + dTDP (R02094, EC 2.7.4.9). Catalysed by dTMP kinase: RFF05_02450.
  L-Tyrosine <=> 3-(4-Hydroxyphenyl)pyruvate. L-Tyrosine + 2-Oxoglutarate <=> 3-(4-Hydroxyphenyl)pyruvate + L-Glutamate (R00734, EC 2.6.1.9). Catalysed by histidinol-phosphate aminotransferase: hisC.
  L-Ribulose 5-phosphate <=> D-Xylulose 5-phosphate (R05850, EC 5.1.3.4). Catalysed by L-ribulose-5-phosphate 4-epimerase: araD (RFF05_15760).
  D-Galacturonate <=> D-Tagaturonate (R01983, EC 5.3.1.12). Catalysed by glucuronate isomerase: uxaC.
  GTP <=> (8S)-3',8-Cyclo-7,8-dihydroguanosine 5'-triphosphate. GTP + S-Adenosyl-L-methionine + Reduced acceptor <=> (8S)-3',8-Cyclo-7,8-dihydroguanosine 5'-triphosphate + 5'-Deoxyadenosine + L-Methionine + Acceptor (R09394, EC 4.1.99.22). Catalysed by GTP 3',8-cyclase: moaA (RFF05_02670).
  (8S)-3',8-Cyclo-7,8-dihydroguanosine 5'-triphosphate <=> Precursor Z. (8S)-3',8-Cyclo-7,8-dihydroguanosine 5'-triphosphate + H2O <=> Precursor Z + Diphosphate (R11372, EC 4.6.1.17). Catalysed by cyclic pyranopterin monophosphate synthase: moaC (RFF05_02665).
  Molybdopterin <=> Adenylated molybdopterin. ATP + Molybdopterin <=> Diphosphate + Adenylated molybdopterin (R09726, EC 2.7.7.75). Catalysed by molybdopterin adenylyltransferase: RFF05_02635.
  L-Serine <=> Pyruvate. L-Serine <=> Pyruvate + Ammonia (R00220, EC 4.3.1.17, 4.3.1.19). Catalysed by L-serine dehydratase: RFF05_05540, sdaAB (RFF05_13510), sdaAA (RFF05_13515); threonine dehydratase: ilvA.
  N6-(1,2-Dicarboxyethyl)-AMP <=> AMP. N6-(1,2-Dicarboxyethyl)-AMP <=> Fumarate + AMP (R01083, EC 4.3.2.2). Catalysed by adenylosuccinate lyase: purB.
  UMP <=> UDP. ATP + UMP <=> ADP + UDP (R00158, EC 2.7.4.22). Catalysed by uridylate kinase: pyrH (RFF05_01560).
  (S)-1-Pyrroline-5-carboxylate <=> L-Proline. L-Proline + NADP+ <=> (S)-1-Pyrroline-5-carboxylate + NADPH + H+ (R01251, EC 1.5.1.2). Catalysed by pyrroline-5-carboxylate reductase: proC (RFF05_00985).
  Sulfate <=> Adenylyl sulfate. ATP + Sulfate <=> Diphosphate + Adenylyl sulfate (R00529, EC 2.7.7.4). Catalysed by sulfate adenylyltransferase subunit 2: RFF05_06715.
  3'-Phosphoadenylyl sulfate <=> Sulfite. Thioredoxin + 3'-Phosphoadenylyl sulfate <=> Thioredoxin disulfide + Sulfite + Adenosine 3',5'-bisphosphate (R02021, EC 1.8.4.8). Catalysed by phosphoadenosine phosphosulfate reductase: RFF05_12720.
  (S)-1-Pyrroline-5-carboxylate <=> L-Proline. L-Proline + NAD+ <=> (S)-1-Pyrroline-5-carboxylate + NADH + H+ (R01248, EC 1.5.1.2). Catalysed by pyrroline-5-carboxylate reductase: proC.
  Phenylpyruvate <=> L-Phenylalanine. L-Phenylalanine + 2-Oxoglutarate <=> Phenylpyruvate + L-Glutamate (R00694, EC 2.6.1.9). Catalysed by histidinol-phosphate aminotransferase: hisC.
  4-Aminobutanoate <=> Succinate semialdehyde. 4-Aminobutanoate + 2-Oxoglutarate <=> Succinate semialdehyde + L-Glutamate (R01648, EC 2.6.1.19). Catalysed by 4-aminobutyrate aminotransferase / (S)-3-amino-2-methylpropionate transaminase / 5-aminovalerate transaminase: RFF05_13565.
  Methanol <=> 2-(Methylthio)ethanesulfonate. Methanol + Coenzyme M <=> 2-(Methylthio)ethanesulfonate + H2O (R09098, EC 2.1.1.246). Catalysed by [methyl-Co(III) methanol/glycine betaine-specific corrinoid protein]:coenzyme M methyltransferase: RFF05_13435.
  Starch <=> D-Glucose 1-phosphate. Starch + Orthophosphate <=> Amylose + D-Glucose 1-phosphate (R02111, EC 2.4.1.1). Catalysed by 4-alpha-glucanotransferase: malQ (RFF05_12015).
  UDP-N-acetyl-alpha-D-glucosamine <=> UDP-N-acetyl-D-mannosamine (R00420, EC 5.1.3.14). Catalysed by UDP-N-acetylglucosamine 2-epimerase (non-hydrolysing): wecB (RFF05_11880).
  D-Ribose 5-phosphate + D-Glyceraldehyde 3-phosphate + L-Glutamine <=> Pyridoxal phosphate. D-Ribose 5-phosphate + D-Glyceraldehyde 3-phosphate + L-Glutamine <=> Pyridoxal phosphate + L-Glutamate + 3 H2O + Orthophosphate (R10089, EC 4.3.3.6). Catalysed by pyridoxal 5'-phosphate synthase pdxS subunit: pdxS (RFF05_03635); pyridoxal 5'-phosphate synthase pdxT subunit: pdxT (RFF05_03640).
  Malonyl-[acyl-carrier protein] + Hexadecanoyl-[acp] <=> 3-Oxostearoyl-[acp]. Hexadecanoyl-[acp] + Malonyl-[acyl-carrier protein] <=> 3-Oxostearoyl-[acp] + Acyl-carrier protein + CO2 (R07762, EC 2.3.1.179). Catalysed by 3-oxoacyl-[acyl-carrier-protein] synthase II: fabF.
  (3R)-3-Hydroxyoctadecanoyl-[acyl-carrier protein] <=> (2E)-Octadecenoyl-[acp]. (3R)-3-Hydroxyoctadecanoyl-[acyl-carrier protein] <=> (2E)-Octadecenoyl-[acp] + H2O (R07764, EC 2.3.1.-, 4.2.1.-). Catalysed by 3-hydroxyacyl-[acyl-carrier-protein] dehydratase: fabZ.
  CoA <=> Acyl-carrier protein. CoA + Apo-[acyl-carrier protein] <=> Adenosine 3',5'-bisphosphate + Acyl-carrier protein (R01625, EC 2.7.8.-). Catalysed by 4'-phosphopantetheinyl transferase: RFF05_01135.
  Pantetheine 4'-phosphate <=> Dephospho-CoA. Dephospho-CoA + H2O <=> Pantetheine 4'-phosphate + AMP (R03036, EC 3.6.1.9). Catalysed by nucleoside triphosphate diphosphatase: mazG (RFF05_07395).
  3-Oxopropanoate <=> beta-Alanine. beta-Alanine + 2-Oxoglutarate <=> 3-Oxopropanoate + L-Glutamate (R00908, EC 2.6.1.19). Catalysed by 4-aminobutyrate aminotransferase / (S)-3-amino-2-methylpropionate transaminase / 5-aminovalerate transaminase: RFF05_13565.
  Propanoyl-CoA <=> Propanoyl phosphate. Propanoyl-CoA + Orthophosphate <=> Propanoyl phosphate + CoA (R00921, EC 2.3.1.8). Catalysed by phosphate acetyltransferase: pta.
  L-Glutamate <=> L-Glutamine. L-Glutamine + H2O <=> L-Glutamate + Ammonia (R00256, EC 6.3.5.5). Catalysed by carbamoyl-phosphate synthase large subunit: carB.
  L-Glutamate <=> D-Glutamate (R00260, EC 5.1.1.3). Catalysed by glutamate racemase: murI (RFF05_11720).
  (S)-Lactate <=> (R)-Lactate (R01450, EC 5.1.2.1). Catalysed by lactate racemase: larA (RFF05_05725).
  Pyruvate <=> (R)-Lactate. (R)-Lactate + 2 Ferricytochrome c <=> Pyruvate + 2 Ferrocytochrome c + 2 H+ (R00197, EC 1.1.2.4). Catalysed by D-lactate dehydrogenase (cytochrome): RFF05_06425.
  Pyruvate <=> Acetyl-CoA. Acetyl-CoA + Formate <=> CoA + Pyruvate (R00212, EC 2.3.1.54). Catalysed by formate C-acetyltransferase: pflB (RFF05_09230).
  L-Cysteine + [Enzyme]-cysteine <=> [Enzyme]-S-sulfanylcysteine. [Enzyme]-cysteine + L-Cysteine <=> [Enzyme]-S-sulfanylcysteine + L-Alanine (R07460, EC 2.8.1.7). Catalysed by cysteine desulfurase: RFF05_10550.
  Phosphoenolpyruvate <=> Pyruvate. Nucleoside triphosphate + Pyruvate <=> NDP + Phosphoenolpyruvate (R02320, EC 2.7.1.40). Catalysed by pyruvate kinase: pyk.
  N,N-Dimethylglycine <=> Betaine. Betaine + Co(I) corrinoid protein <=> N,N-Dimethylglycine + Methyl-Co(III) corrinoid protein (R12787, EC 2.1.1.376). Catalysed by glycine betaine---corrinoid protein Co-methyltransferase: RFF05_08705.
  (S)-Methylmalonate semialdehyde <=> L-3-Aminoisobutanoate. L-3-Aminoisobutanoate + 2-Oxoglutarate <=> (S)-Methylmalonate semialdehyde + L-Glutamate (R04188, EC 2.6.1.22). Catalysed by 4-aminobutyrate aminotransferase / (S)-3-amino-2-methylpropionate transaminase / 5-aminovalerate transaminase: RFF05_13565.
  D-Fructose 6-phosphate <=> D-Fructose 1,6-bisphosphate. Diphosphate + D-Fructose 6-phosphate <=> Orthophosphate + D-Fructose 1,6-bisphosphate (R00764, EC 2.7.1.90). Catalysed by ATP-dependent phosphofructokinase / diphosphate-dependent phosphofructokinase: RFF05_01645.
  GTP <=> GMP. GTP + H2O <=> GMP + Diphosphate (R00426, EC 3.6.1.9). Catalysed by nucleoside triphosphate diphosphatase: mazG.
  GDP <=> GTP. GTP + Pyruvate <=> GDP + Phosphoenolpyruvate (R00430, EC 2.7.1.40). Catalysed by pyruvate kinase: pyk.
  Guanine <=> GMP. GMP + Diphosphate <=> Guanine + 5-Phospho-alpha-D-ribose 1-diphosphate (R01229, EC 2.4.2.8). Catalysed by hypoxanthine phosphoribosyltransferase: hpt (RFF05_11170).
  Xanthine <=> Xanthosine 5'-phosphate. Xanthosine 5'-phosphate + Diphosphate <=> Xanthine + 5-Phospho-alpha-D-ribose 1-diphosphate (R02142, EC 2.4.2.8). Catalysed by hypoxanthine phosphoribosyltransferase: hpt.
  Deoxyguanosine <=> dGMP. dGMP + H2O <=> Deoxyguanosine + Orthophosphate (R01968, EC 3.1.3.89). Catalysed by 5'-deoxynucleotidase: yfbR (RFF05_10540).
  GTP <=> dGTP. GTP + Formate <=> dGTP + CO2 + H2O (R11633, EC 1.1.98.6). Catalysed by ribonucleoside-triphosphate reductase (formate): nrdD (RFF05_06025).
  Tetrahydrofolate <=> 10-Formyltetrahydrofolate. L-Methionyl-tRNA + 10-Formyltetrahydrofolate <=> Tetrahydrofolate + N-Formylmethionyl-tRNA (R03940, EC 2.1.2.9). Catalysed by methionyl-tRNA formyltransferase: fmt (RFF05_01990).
  Tetrahydrofolate <=> 5,10-Methenyltetrahydrofolate. 5'-Phosphoribosylglycinamide + 5,10-Methenyltetrahydrofolate + H2O <=> 5'-Phosphoribosyl-N-formylglycinamide + Tetrahydrofolate (R04326, EC 2.1.2.2). Catalysed by phosphoribosylglycinamide formyltransferase 1: purN.
  Adenosine <=> Adenine. Adenosine + Orthophosphate <=> Adenine + alpha-D-Ribose 1-phosphate (R01561, EC 2.4.2.1). Catalysed by purine-nucleoside/S-methyl-5'-thioadenosine phosphorylase / adenosine deaminase: pgeF.
  ATP <=> AMP. ATP + H2O <=> AMP + Diphosphate (R00087, EC 3.6.1.9). Catalysed by nucleoside triphosphate diphosphatase: mazG.
  dATP <=> dADP. dATP + Pyruvate <=> dADP + Phosphoenolpyruvate (R01138, EC 2.7.1.40). Catalysed by pyruvate kinase: pyk.
  dAMP <=> Deoxyadenosine. dAMP + H2O <=> Deoxyadenosine + Orthophosphate (R02088, EC 3.1.3.89). Catalysed by 5'-deoxynucleotidase: yfbR.
  Deoxyadenosine <=> Deoxyinosine. Deoxyadenosine + H2O <=> Deoxyinosine + Ammonia (R02556, EC 3.5.4.4). Catalysed by adenosine deaminase: add.
  ATP <=> dATP. ATP + Formate <=> dATP + CO2 + H2O (R11634, EC 1.1.98.6). Catalysed by ribonucleoside-triphosphate reductase (formate): nrdD.
  Hypoxanthine <=> Adenine. Adenine + H2O <=> Hypoxanthine + Ammonia (R01244, EC 3.5.4.2). Catalysed by adenine deaminase: ade (RFF05_16885).
  IMP <=> Hypoxanthine. IMP + Diphosphate <=> Hypoxanthine + 5-Phospho-alpha-D-ribose 1-diphosphate (R01132, EC 2.4.2.8). Catalysed by hypoxanthine phosphoribosyltransferase: hpt.
  Dimethylallyl diphosphate <=> tRNA containing 6-isopentenyladenosine. Dimethylallyl diphosphate + tRNA adenine <=> Diphosphate + tRNA containing 6-isopentenyladenosine (R01122, EC 2.5.1.75). Catalysed by tRNA dimethylallyltransferase: miaA (RFF05_08890).
  2-Oxobutanoate <=> Propanoyl-CoA. 2-Oxobutanoate + CoA <=> Propanoyl-CoA + Formate (R06987, EC 2.3.1.54). Catalysed by formate C-acetyltransferase: pflB.
  alpha-D-Glucose <=> beta-D-Glucose (R01602, EC 5.1.3.3). Catalysed by aldose 1-epimerase: RFF05_17675.
  CTP <=> CMP. CTP + H2O <=> CMP + Diphosphate (R00515, EC 3.6.1.9). Catalysed by nucleoside triphosphate diphosphatase: mazG.
  Cytidine <=> Uridine. Cytidine + H2O <=> Uridine + Ammonia (R01878, EC 3.5.4.5). Catalysed by cytidine deaminase: cdd (RFF05_13730).
  CDP <=> CMP. ATP + CMP <=> ADP + CDP (R00512, EC 2.7.4.25). Catalysed by CMP/dCMP kinase: cmk (RFF05_01225).
  dUDP <=> dUMP. ATP + dUMP <=> ADP + dUDP (R02098, EC 2.7.4.9). Catalysed by dTMP kinase: RFF05_02450.
  dUMP <=> dCMP. dCMP + H2O <=> dUMP + Ammonia (R01663, EC 3.5.4.12). Catalysed by dCMP deaminase: RFF05_04865.
  dUTP <=> UTP. UTP + Formate <=> dUTP + CO2 + H2O (R11635, EC 1.1.98.6). Catalysed by ribonucleoside-triphosphate reductase (formate): nrdD.
  CTP <=> dCTP. CTP + Formate <=> dCTP + CO2 + H2O (R11636, EC 1.1.98.6). Catalysed by ribonucleoside-triphosphate reductase (formate): nrdD.
  L-Lysine <=> (2R,3R)-3-Methylornithine (R10010, EC 5.4.99.58). Catalysed by methylornithine synthase: pylB (RFF05_08765).
  (2R,3R)-3-Methylornithinyl-N6-lysine <=> (2R,3R)-3-Methylglutamyl-5-semialdehyde-N6-lysine. (2R,3R)-3-Methylornithinyl-N6-lysine + NAD+ + H2O <=> (2R,3R)-3-Methylglutamyl-5-semialdehyde-N6-lysine + Ammonia + NADH + H+ (R10012, EC 1.4.1.-). Catalysed by 3-methylornithyl-N6-L-lysine dehydrogenase: pylD (RFF05_08755).
  L-Serine <=> Dehydroalanine. L-Serine <=> Dehydroalanine + H2O (R00590, EC 4.3.1.17). Catalysed by L-serine dehydratase: RFF05_05540, sdaAB, sdaAA.
  L-Serine <=> 5,10-Methylenetetrahydromethanopterin. L-Serine + 5,6,7,8-Tetrahydromethanopterin <=> 5,10-Methylenetetrahydromethanopterin + Glycine + H2O (R09099, EC 2.1.2.1). Catalysed by glycine hydroxymethyltransferase: glyA.
  Uroporphyrinogen I <=> Coproporphyrinogen I. Uroporphyrinogen I <=> Coproporphyrinogen I + 4 CO2 (R04972, EC 4.1.1.37). Catalysed by uroporphyrinogen decarboxylase: RFF05_04570.
  Hydroxyproline <=> L-1-Pyrroline-3-hydroxy-5-carboxylate. Hydroxyproline + NAD+ <=> L-1-Pyrroline-3-hydroxy-5-carboxylate + NADH + H+ (R03291, EC 1.5.1.2). Catalysed by pyrroline-5-carboxylate reductase: proC.
  Hydroxyproline <=> L-1-Pyrroline-3-hydroxy-5-carboxylate. Hydroxyproline + NADP+ <=> L-1-Pyrroline-3-hydroxy-5-carboxylate + NADPH + H+ (R03293, EC 1.5.1.2). Catalysed by pyrroline-5-carboxylate reductase: proC.
  UMP <=> UTP. UTP + H2O <=> UMP + Diphosphate (R00662, EC 3.6.1.9). Catalysed by nucleoside triphosphate diphosphatase: mazG.
  UMP <=> Uracil. UMP + Diphosphate <=> Uracil + 5-Phospho-alpha-D-ribose 1-diphosphate (R00966, EC 2.4.2.9). Catalysed by uracil phosphoribosyltransferase: upp (RFF05_02210).
  Thiamin diphosphate <=> Thiamin monophosphate. Thiamin diphosphate + H2O <=> Thiamin monophosphate + Orthophosphate (R00615, EC 3.6.1.-). Catalysed by ribosome biogenesis GTPase / thiamine phosphate phosphatase: rsgA.
  UDP-N-acetylmuramoyl-L-alanyl-gamma-D-glutamyl-meso-2,6-diaminopimelate <=> UDP-N-acetylmuramoyl-L-alanyl-D-glutamyl-6-carboxy-L-lysyl-D-alanyl-D-alanine. ATP + UDP-N-acetylmuramoyl-L-alanyl-gamma-D-glutamyl-meso-2,6-diaminopimelate + D-Alanyl-D-alanine <=> ADP + Orthophosphate + UDP-N-acetylmuramoyl-L-alanyl-D-glutamyl-6-carboxy-L-lysyl-D-alanyl-D-alanine (R04617, EC 6.3.2.10). Catalysed by UDP-N-acetylmuramoyl-tripeptide--D-alanyl-D-alanine ligase: murF (RFF05_00815).
  UDP-N-acetylmuramoyl-L-alanyl-D-glutamyl-6-carboxy-L-lysyl-D-alanyl-D-alanine <=> Undecaprenyl-diphospho-N-acetylmuramoyl-L-alanyl-D-glutamyl-meso-2,6-diaminopimeloyl-D-alanyl-D-alanine. UDP-N-acetylmuramoyl-L-alanyl-D-glutamyl-6-carboxy-L-lysyl-D-alanyl-D-alanine + di-trans,poly-cis-Undecaprenyl phosphate <=> UMP + Undecaprenyl-diphospho-N-acetylmuramoyl-L-alanyl-D-glutamyl-meso-2,6-diaminopimeloyl-D-alanyl-D-alanine (R05630, EC 2.7.8.13). Catalysed by phospho-N-acetylmuramoyl-pentapeptide-transferase: mraY (RFF05_15365).
  UDP-glucose <=> D-Glucose 1-phosphate. UDP-glucose + H2O <=> UMP + D-Glucose 1-phosphate (R00287, EC 3.6.1.9). Catalysed by nucleoside triphosphate diphosphatase: mazG.
  Nicotinate D-ribonucleotide <=> Deamino-NAD+. Deamino-NAD+ + H2O <=> AMP + Nicotinate D-ribonucleotide (R03004, EC 3.6.1.22, 3.6.1.9). Catalysed by NAD+ diphosphatase: nudC (RFF05_02950); nucleoside triphosphate diphosphatase: mazG.
  dGDP <=> dGTP. dGTP + Pyruvate <=> dGDP + Phosphoenolpyruvate (R01858, EC 2.7.1.40). Catalysed by pyruvate kinase: pyk.
  dGDP <=> dGMP. ATP + dGMP <=> ADP + dGDP (R02090, EC 2.7.4.8). Catalysed by guanylate kinase: gmk.
  dCDP <=> dCMP. ATP + dCMP <=> ADP + dCDP (R01665, EC 2.7.4.25). Catalysed by CMP/dCMP kinase: cmk.
  L-Alanine <=> D-Alanine (R00401, EC 5.1.1.1). Catalysed by alanine racemase: alr (RFF05_01045).
  L-Citrulline <=> L-Arginine. L-Arginine + H2O <=> L-Citrulline + Ammonia (R00552, EC 3.5.3.6). Catalysed by arginine deiminase: arcA (RFF05_11150).
  Indole <=> L-Tryptophan. L-Serine + Indole <=> L-Tryptophan + H2O (R00674, EC 4.2.1.20). Catalysed by tryptophan synthase alpha chain: trpA.
  O-Phospho-L-serine <=> L-Cysteine. O-Phospho-L-serine + Hydrogen sulfide <=> L-Cysteine + Orthophosphate (R07274, EC 2.5.1.47). Catalysed by cysteine synthase: cysK.
  dTTP <=> dTMP. dTTP + H2O <=> dTMP + Diphosphate (R11323, EC 3.6.1.9). Catalysed by nucleoside triphosphate diphosphatase: mazG.
  Thymidine <=> dTMP. dTMP + H2O <=> Thymidine + Orthophosphate (R01569, EC 3.1.3.89). Catalysed by 5'-deoxynucleotidase: yfbR.
  Maltose <=> D-Glucose. Amylose + n D-Glucose <=> n Maltose (R05196, EC 2.4.1.25). Catalysed by 4-alpha-glucanotransferase: malQ.
  D-Tagatose 6-phosphate <=> D-Tagatose 1,6-bisphosphate. D-Tagatose 6-phosphate + ATP <=> D-Tagatose 1,6-bisphosphate + ADP (R03236, EC 2.7.1.11). Catalysed by ATP-dependent phosphofructokinase / diphosphate-dependent phosphofructokinase: RFF05_01645.
  Glycerone <=> Glycerone phosphate. Phosphoenolpyruvate + Glycerone <=> Pyruvate + Glycerone phosphate (R01012, EC 2.7.1.121). Catalysed by phosphoenolpyruvate---glycerone phosphotransferase subunit DhaL: RFF05_11755.
  Agmatine <=> N-Carbamoylputrescine. Agmatine + H2O <=> N-Carbamoylputrescine + Ammonia (R01416, EC 3.5.3.12). Catalysed by agmatine deiminase: aguA (RFF05_13535).
  N-Carbamoylputrescine <=> Putrescine. N-Carbamoylputrescine + H2O <=> Putrescine + CO2 + Ammonia (R01152, EC 3.5.1.53). Catalysed by N-carbamoylputrescine amidase: aguB (RFF05_13530).
  N1-[(S)-3-amino-3-carboxypropyl]agmatine <=> N1-(3-Aminopropyl)agmatine. N1-[(S)-3-amino-3-carboxypropyl]agmatine <=> N1-(3-Aminopropyl)agmatine + CO2 (R13284, EC 4.1.1.127). Catalysed by carboxyaminopropylagmatine decarboxylase: nspC (RFF05_13540).
  3'-Phosphoadenylyl sulfate <=> Adenylyl sulfate. 3'-Phosphoadenylyl sulfate + H2O <=> Adenylyl sulfate + Orthophosphate (R00508, EC 3.1.3.7). Catalysed by bifunctional oligoribonuclease and PAP phosphatase NrnA: RFF05_07810.
  sn-Glycerol 3-phosphate <=> Glycerol. ATP + Glycerol <=> ADP + sn-Glycerol 3-phosphate (R00847, EC 2.7.1.30). Catalysed by glycerol kinase: glpK (RFF05_03325).
  N-Acetyl-D-glucosamine 6-phosphate <=> D-Glucosamine 6-phosphate. N-Acetyl-D-glucosamine 6-phosphate + H2O <=> D-Glucosamine 6-phosphate + Acetate (R02059, EC 3.5.1.25). Catalysed by N-acetylglucosamine-6-phosphate deacetylase: nagA (RFF05_15530).
  CDP-diacylglycerol <=> Phosphatidylglycerophosphate. CDP-diacylglycerol + sn-Glycerol 3-phosphate <=> CMP + Phosphatidylglycerophosphate (R01801, EC 2.7.8.5). Catalysed by CDP-diacylglycerol---glycerol-3-phosphate 3-phosphatidyltransferase: pgsA (RFF05_07710).
  Cardiolipin <=> Phosphatidylglycerol. 2 Phosphatidylglycerol <=> Cardiolipin + Glycerol (R07390, EC 2.7.8.-). Catalysed by cardiolipin synthase A/B: cls (RFF05_16815).
  D-Glucose 6-phosphate <=> D-Fructose 6-phosphate (R00771, EC 5.3.1.9). Catalysed by glucose-6-phosphate isomerase: RFF05_13675.
  4-Hydroxy-2-oxoglutarate <=> Glyoxylate. 4-Hydroxy-2-oxoglutarate <=> Pyruvate + Glyoxylate (R00470, EC 4.1.3.42). Catalysed by 2-dehydro-3-deoxyphosphogluconate aldolase / (4S)-4-hydroxy-2-oxoglutarate aldolase: eda.
  L-Asparagine <=> L-Aspartate. ATP + L-Aspartate + Ammonia <=> AMP + Diphosphate + L-Asparagine (R00483, EC 6.3.1.1). Catalysed by aspartate--ammonia ligase: asnA (RFF05_11860).
  L-Asparagine <=> L-Aspartate. ATP + L-Aspartate + L-Glutamine + H2O <=> AMP + Diphosphate + L-Asparagine + L-Glutamate (R00578, EC 6.3.5.4). Catalysed by asparagine synthase (glutamine-hydrolysing): asnB (RFF05_11785).
  ITP <=> IMP. ITP + H2O <=> IMP + Diphosphate (R00720, EC 3.6.1.66, 3.6.1.8). Catalysed by nucleoside triphosphate diphosphatase: mazG.
  Deoxycytidine <=> dCMP. dCMP + H2O <=> Deoxycytidine + Orthophosphate (R01664, EC 3.1.3.89). Catalysed by 5'-deoxynucleotidase: yfbR.
  O-Acetyl-L-homoserine <=> L-Homoserine. Acetyl-CoA + L-Homoserine <=> CoA + O-Acetyl-L-homoserine (R01776, EC 2.3.1.31). Catalysed by homoserine O-succinyltransferase/O-acetyltransferase: metA.
  Nicotinamide D-ribonucleotide <=> NAD+. NAD+ + H2O <=> AMP + Nicotinamide D-ribonucleotide (R00103, EC 3.6.1.22, 3.6.1.9). Catalysed by NAD+ diphosphatase: nudC; nucleoside triphosphate diphosphatase: mazG.
  Nicotinamide D-ribonucleotide <=> NAD+. ATP + Nicotinamide D-ribonucleotide <=> Diphosphate + NAD+ (R00137, EC 2.7.7.18). Catalysed by nicotinate-nucleotide adenylyltransferase: nadD.
  Deoxycytidine <=> Deoxyuridine. Deoxycytidine + H2O <=> Deoxyuridine + Ammonia (R02485, EC 3.5.4.5). Catalysed by cytidine deaminase: cdd.
  Deoxyuridine <=> dUMP. dUMP + H2O <=> Deoxyuridine + Orthophosphate (R02102, EC 3.1.3.89). Catalysed by 5'-deoxynucleotidase: yfbR.
  Deoxyuridine <=> Uracil. Deoxyuridine + Orthophosphate <=> Uracil + 2-Deoxy-D-ribose 1-phosphate (R02484, EC 2.4.2.3). Catalysed by uridine phosphorylase: udp.
  Mannitol <=> D-Mannitol 1-phosphate. Protein N(pi)-phospho-L-histidine + Mannitol <=> Protein histidine + D-Mannitol 1-phosphate (R02704, EC 2.7.1.197). Catalysed by mannitol PTS system EIICBA or EIICB component: RFF05_07845.
  beta-D-Fructose 6-phosphate <=> alpha-D-Glucose 6-phosphate. alpha-D-Glucose 6-phosphate <=> beta-D-Fructose 6-phosphate (R02740, EC 5.3.1.9). Catalysed by glucose-6-phosphate isomerase: RFF05_13675.
  2-Deoxy-D-ribose 5-phosphate <=> D-Glyceraldehyde 3-phosphate. 2-Deoxy-D-ribose 5-phosphate <=> D-Glyceraldehyde 3-phosphate + Acetaldehyde (R01066, EC 4.1.2.4). Catalysed by deoxyribose-phosphate aldolase: deoC (RFF05_17135).
  (3R)-3-Hydroxyacyl-[acyl-carrier protein] <=> trans-2,3-Dehydroacyl-[acyl-carrier protein]. (3R)-3-Hydroxyacyl-[acyl-carrier protein] <=> trans-2,3-Dehydroacyl-[acyl-carrier protein] + H2O (R10208, EC 4.2.1.59). Catalysed by 3-hydroxyacyl-[acyl-carrier-protein] dehydratase: fabZ.
  UDP-N-acetylmuramoyl-L-alanine <=> UDP-N-acetylmuramoyl-L-alanyl-D-glutamate. ATP + UDP-N-acetylmuramoyl-L-alanine + D-Glutamate <=> ADP + Orthophosphate + UDP-N-acetylmuramoyl-L-alanyl-D-glutamate (R02783, EC 6.3.2.9). Catalysed by UDP-N-acetylmuramoylalanine--D-glutamate ligase: murD (RFF05_17550).
  UDP-N-acetylmuramoyl-L-alanyl-gamma-D-glutamyl-L-lysine <=> UDPMurNAc(oyl-L-Ala-D-gamma-Glu-L-Lys-D-Ala-D-Ala). ATP + UDP-N-acetylmuramoyl-L-alanyl-gamma-D-glutamyl-L-lysine + D-Alanyl-D-alanine <=> ADP + Orthophosphate + UDPMurNAc(oyl-L-Ala-D-gamma-Glu-L-Lys-D-Ala-D-Ala) (R04573, EC 6.3.2.10). Catalysed by UDP-N-acetylmuramoyl-tripeptide--D-alanyl-D-alanine ligase: murF.
  UDPMurNAc(oyl-L-Ala-D-gamma-Glu-L-Lys-D-Ala-D-Ala) <=> MurAc(oyl-L-Ala-D-gamma-Glu-L-Lys-D-Ala-D-Ala)-diphospho-undecaprenol. UDPMurNAc(oyl-L-Ala-D-gamma-Glu-L-Lys-D-Ala-D-Ala) + di-trans,poly-cis-Undecaprenyl phosphate <=> UMP + MurAc(oyl-L-Ala-D-gamma-Glu-L-Lys-D-Ala-D-Ala)-diphospho-undecaprenol (R05629, EC 2.7.8.13). Catalysed by phospho-N-acetylmuramoyl-pentapeptide-transferase: mraY.
  UDP-N-acetylmuramoyl-L-alanine <=> UDP-N-acetylmuramate. ATP + UDP-N-acetylmuramate + L-Alanine <=> ADP + Orthophosphate + UDP-N-acetylmuramoyl-L-alanine (R03193, EC 6.3.2.8). Catalysed by UDP-N-acetylmuramate--alanine ligase: murC (RFF05_17145).
  Carbamate <=> Carbamoyl phosphate. ATP + Carbamate <=> ADP + Carbamoyl phosphate (R01395, EC 6.3.5.5). Catalysed by carbamoyl-phosphate synthase large subunit: carB.
  D-Allose 6-phosphate <=> D-Allulose 6-phosphate (R09030, EC 5.3.1.6). Catalysed by ribose 5-phosphate isomerase B: rpiB.
  Hydrogen selenide <=> Selenophosphoric acid. ATP + Hydrogen selenide + H2O <=> AMP + Selenophosphoric acid + Orthophosphate (R03595, EC 2.7.9.3). Catalysed by selenide, water dikinase: selD (RFF05_10735).
  L-Selenomethionine <=> Selenomethionyl-tRNA(Met). ATP + L-Selenomethionine + tRNA(Met) <=> AMP + Diphosphate + Selenomethionyl-tRNA(Met) (R04773, EC 6.1.1.10). Catalysed by methionyl-tRNA synthetase: metG (RFF05_10710).
  Chloroacetic acid <=> Glycolate. Chloroacetic acid + H2O <=> Glycolate + Hydrochloric acid (R05287, EC 3.8.1.2). Catalysed by 2-haloacid dehalogenase: RFF05_12770.
  Cobalt-precorrin 3 <=> Cobalt-precorrin 4. Cobalt-precorrin 3 + S-Adenosyl-L-methionine <=> Cobalt-precorrin 4 + S-Adenosyl-L-homocysteine (R05809, EC 2.1.1.131). Catalysed by precorrin-3B C17-methyltransferase / cobalt-factor III methyltransferase: cobJ.
  Acyl-[acyl-carrier protein] <=> Acyl phosphate. Acyl-[acyl-carrier protein] + Orthophosphate <=> Acyl phosphate + Acyl-carrier protein (R12240, EC 2.3.1.274). Catalysed by phosphate acyltransferase: plsX (RFF05_05805).
  Acyl-[acyl-carrier protein] + Malonyl-[acyl-carrier protein] <=> 3-Oxoacyl-[acyl-carrier protein] + CO2 + Acyl-carrier protein (R02768, EC 2.3.1.179). Catalysed by 3-oxoacyl-[acyl-carrier-protein] synthase II: fabF.

## Other genes on the map
  RFF05_07485: V-type ATPase 116kDa subunit family protein [K02123]
  RFF05_10785: penicillin-binding transpeptidase domain-containing protein [K05515; EC 3.4.16.4]
  RFF05_11920: M15 family metallopeptidase [K07260; EC 3.4.17.14]
  RFF05_15355: penicillin-binding transpeptidase domain-containing protein [K08384]

This pathway is Metabolic pathways - Bengtsoniella intestinalis.
KEGG pathway bie01100

## Modules complete in this genome
  Valine/isoleucine biosynthesis, pyruvate => valine / 2-oxobutanoate => isoleucine (M00019)
  Serine biosynthesis, glycerate-3P => serine (M00020)
  Cysteine biosynthesis, serine => cysteine (M00021)
  Tryptophan biosynthesis, chorismate => tryptophan (M00023)
  Galactose degradation, Leloir pathway, galactose => alpha-D-glucose-1P (M00632)
  UDP-Gal biosynthesis, Gal => UDP-Gal (M00554)
  Isoleucine biosynthesis, threonine => 2-oxobutanoate => isoleucine (M00570)
  Phosphate acetyltransferase-acetate kinase pathway, acetyl-CoA => acetate (M00579)
  Leucine biosynthesis, 2-oxoisovalerate => 2-oxoisocaproate (M00432)
  Fatty acid biosynthesis, elongation (M00083)
  Glycogen biosynthesis, glucose-1P => glycogen/starch (M00854)
  Pyridoxal phosphate biosynthesis, R5P + glyceraldehyde-3P + glutamine => pyridoxal-P (M00916)
  Thiamine salvage pathway, HMP/HET => TMP (M00899)
